One subsystem of Empty model structure (CompBtBs/COBRAxy), a genome-scale metabolic model of an organism or community that the file does not name: 3 reactions and 28 genes.

reaction | equation | compartment | EC | gene rule | PMID
PEPCK | GTPc + OAAc => CO2c + GDPc + PEPc | cytosol | 4.1.1.32 | G_HGNC:8724 | -
PHGDH | 3phosphoDglyceratec + NADc <=> 3phosphonooxypyruvatec + Hc + NADHc | cytosol | 1.1.1.95 | G_HGNC:8923 | -
uptakeGlc | glucosec [cytosol] <=> glucosex [extracellular] | several | - | G_HGNC:11007 or G_HGNC:11036 or G_HGNC:11039 or G_HGNC:11040 or G_HGNC:13446 or G_HGNC:14025 or G_HGNC:11005 or G_HGNC:22146 or G_HGNC:14239 or G_HGNC:13812 or G_HGNC:11041 or G_HGNC:11037 or G_HGNC:11010 or G_HGNC:18067 or G_HGNC:28750 or G_HGNC:15956 or G_HGNC:23155 or G_HGNC:23091 or G_HGNC:11011 or G_HGNC:11006 or G_HGNC:18301 or G_HGNC:11009 or G_HGNC:13445 or G_HGNC:13444 or G_HGNC:11038 or G_HGNC:19119 | -

Genes: G_HGNC:8724, G_HGNC:8923, G_HGNC:11007, G_HGNC:11036, G_HGNC:11039, G_HGNC:11040, G_HGNC:13446, G_HGNC:14025, G_HGNC:11005, G_HGNC:22146, G_HGNC:14239, G_HGNC:13812, G_HGNC:11041, G_HGNC:11037, G_HGNC:11010, G_HGNC:18067, G_HGNC:28750, G_HGNC:15956, G_HGNC:23155, G_HGNC:23091, G_HGNC:11011, G_HGNC:11006, G_HGNC:18301, G_HGNC:11009, G_HGNC:13445, G_HGNC:13444, G_HGNC:11038, G_HGNC:19119

Subsystem: ['Glycolysis']